SRR9275479.asm1 (Gibbons-Lab/2021_microbiome_course_data): PEP-dependent transporter
Organism: an organism or community that the file does not name
3 reactions and 2 genes.
The model file names no subsystems; reactions are grouped by the subsystem or pathway that their identifiers have in BiGG, VMH, KEGG or MetaCyc, so a group may be only a fragment of its pathway.

1. FUCpts
   L-fuculose [extracellular space] + Phosphoenolpyruvate [cytosol] => L-Fuculose 1-phosphate [cytosol] + Pyruvate [cytosol]

2. GLCADpts
   Alpha D-glucose [extracellular space] + Phosphoenolpyruvate [cytosol] => Alpha-D-glucose 6 phosphate [cytosol] + Pyruvate [cytosol]
   Genes: k141_28_265

3. D-sorbitol transport via PEP:Pyr PTS
   Phosphoenolpyruvate [cytosol] + D-Sorbitol [extracellular space] => Pyruvate [cytosol] + D-Sorbitol 6-phosphate [cytosol]
   Genes: k141_35_168

Genes: k141_28_265, k141_35_168